One subsystem of PlantCellRBA_with_BIGGid (RBAgroup/RBA-models), a genome-scale metabolic model of Arabidopsis thaliana: 3 reactions and 6 genes.

1. Gln synthetase, EC 6.3.1.2
   ATP + Glutamate + Ammonia → ADP + H+, proton + Orthophosphate + Glutamine  (cytosol)
   Genes: (GSR 1) or (GLN1.3) or (GLN1;4) or (GSR2)

2. Gln synthetase, EC 6.3.1.2
   ATP + Ammonia + Glutamate → H+, proton + ADP + Orthophosphate + Glutamine  (chloroplast)
   Genes: (GLN1.3) or (GLN1;5) or (GS2)

3. Gln synthetase, EC 6.3.1.2
   ATP + Ammonia + Glutamate → H+, proton + ADP + Orthophosphate + Glutamine  (mitochondrion)
   Genes: GS2

Subsystem: glutamine synthesis